Glycolysis / Gluconeogenesis in an organism or community that the file does not name
Subsystem of L_paracasei (behzadk/ParaGEM), a genome-scale metabolic model of an organism or community that the file does not name. It holds 22 reactions and 37 genes.
The model file names no subsystems; reactions are grouped by the subsystem or pathway that their identifiers have in BiGG, VMH, KEGG or MetaCyc, so a group may be only a fragment of its pathway.

reaction | equation | compartment | EC | gene rule | PMID
Alcohol dehydrogenase (ethanol, NADP) | Ethanol + Nicotinamide adenine dinucleotide phosphate <-> Acetaldehyde + H+ + Nicotinamide adenine dinucleotide phosphate - reduced | cytosol | 1.1.1.1, 1.1.1.184, 1.1.1.2 | ATCCSD5275_01998 | -
Enolase | D-Glycerate 2-phosphate <-> H2O + Phosphoenolpyruvate | cytosol | 4.2.1.11 | ATCCSD5275_00018 or ATCCSD5275_00990 | -
Pyruvate kinase | ADP + H+ + Phosphoenolpyruvate -> ATP + Pyruvate | cytosol | 2.7.1.40 | ATCCSD5275_00413 | -
L-lactate dehydrogenase | L-Lactate + Nicotinamide adenine dinucleotide <-> H+ + Nicotinamide adenine dinucleotide - reduced + Pyruvate | cytosol | 1.1.1.27 | ATCCSD5275_01168 or ATCCSD5275_02457 | -
Pyruvate dehydrogenase | Coenzyme A + Nicotinamide adenine dinucleotide + Pyruvate -> Acetyl-CoA + CO2 + Nicotinamide adenine dinucleotide - reduced | cytosol | 2.3.1.12 | (ATCCSD5275_01158 and ATCCSD5275_01159 and ATCCSD5275_01160) or (ATCCSD5275_01157 and ATCCSD5275_01158 and ATCCSD5275_01159 and ATCCSD5275_01160) | -
Glycine-cleavage complex | Nicotinamide adenine dinucleotide + Dihydrolipolprotein -> H+ + Nicotinamide adenine dinucleotide - reduced + Lipoylprotein | cytosol | 1.8.1.4 | ATCCSD5275_01160 | -
Phosphoglycerate mutase | D-Glycerate 2-phosphate <-> 3-Phospho-D-glycerate | cytosol | 5.4.2.12 | ATCCSD5275_01145 or ATCCSD5275_01613 or ATCCSD5275_01958 or ATCCSD5275_02327 or ATCCSD5275_02382 | -
Phosphoglycerate kinase | 3-Phospho-D-glycerate + ATP <-> 3-Phospho-D-glyceroyl phosphate + ADP | cytosol | 2.7.2.3 | ATCCSD5275_00988 | -
Glyceraldehyde-3-phosphate dehydrogenase | Glyceraldehyde 3-phosphate + Nicotinamide adenine dinucleotide + Phosphate <-> 3-Phospho-D-glyceroyl phosphate + H+ + Nicotinamide adenine dinucleotide - reduced | cytosol | 1.2.1.59 | ATCCSD5275_00987 | -
Fructose 6-phosphate aldolase | D-Fructose 6-phosphate <-> Dihydroxyacetone + Glyceraldehyde 3-phosphate | cytosol | 4.1.2 | ATCCSD5275_02822 | -
Fructose-bisphosphate aldolase | D-Fructose 1,6-bisphosphate <-> Dihydroxyacetone phosphate + Glyceraldehyde 3-phosphate | cytosol | 4.1.2.13 | ATCCSD5275_01356 or ATCCSD5275_02119 or ATCCSD5275_02184 or ATCCSD5275_02640 or ATCCSD5275_02881 | -
Triose-phosphate isomerase | Dihydroxyacetone phosphate <-> Glyceraldehyde 3-phosphate | cytosol | 5.3.1.1 | ATCCSD5275_00989 or ATCCSD5275_02639 | -
Fructose-bisphosphatase | D-Fructose 1,6-bisphosphate + H2O -> D-Fructose 6-phosphate + Phosphate | cytosol | 3.1.3.11 | ATCCSD5275_00858 | -
Phosphofructokinase | ATP + D-Fructose 6-phosphate -> ADP + D-Fructose 1,6-bisphosphate + H+ | cytosol | 2.7.1.11 | ATCCSD5275_00412 | -
Glucose-6-phosphate isomerase | D-Glucose 6-phosphate <-> D-Fructose 6-phosphate | cytosol | 5.3.1.9 | ATCCSD5275_00626 | -
Glucose-6-phosphate phosphatase | D-Glucose 6-phosphate + H2O -> D-Glucose + Phosphate | cytosol | 3.1.3.9 | ATCCSD5275_01727 or ATCCSD5275_01797 | -
Hexokinase (D-glucose:ATP) | ATP + D-Glucose -> ADP + D-Glucose 6-phosphate + H+ | cytosol | 2.7.1.2 | ATCCSD5275_01448 | -
1,4-alpha-glucan branching enzyme (glycogen -> bglycogen) | Glycogen -> Branching glycogen | cytosol | 2.4.1.18 | ATCCSD5275_00853 | -
Glycogen phosphorylase | Branching glycogen + Phosphate -> D-Glucose 1-phosphate | cytosol | 2.4.1.1 | ATCCSD5275_00849 | -
Glucose-1-phosphate adenylyltransferase | ATP + D-Glucose 1-phosphate + H+ -> ADPglucose + Diphosphate | cytosol | 2.7.7.27 | ATCCSD5275_00851 or ATCCSD5275_00852 or ATCCSD5275_01136 | -
Glycogen synthase (ADPGlc) | ADPglucose -> ADP + Glycogen + H+ | cytosol | 2.4.1.21 | ATCCSD5275_00850 | -
Glycogen phosphorylase | Glycogen + Phosphate -> D-Glucose 1-phosphate | cytosol | - | ATCCSD5275_00849 or ATCCSD5275_00853 | -

Genes: ATCCSD5275_01998, ATCCSD5275_00018, ATCCSD5275_00990, ATCCSD5275_02822, ATCCSD5275_01356, ATCCSD5275_02119, ATCCSD5275_02184, ATCCSD5275_02640, ATCCSD5275_02881, ATCCSD5275_00858, ATCCSD5275_01727, ATCCSD5275_01797, ATCCSD5275_00987, ATCCSD5275_01160, ATCCSD5275_00853, ATCCSD5275_00849, ATCCSD5275_00850, ATCCSD5275_00851, ATCCSD5275_00852, ATCCSD5275_01136, ATCCSD5275_01448, ATCCSD5275_01168, ATCCSD5275_02457, ATCCSD5275_01158, ATCCSD5275_01159, ATCCSD5275_01157, ATCCSD5275_00412, ATCCSD5275_00626, ATCCSD5275_00988, ATCCSD5275_01145, ATCCSD5275_01613, ATCCSD5275_01958, ATCCSD5275_02327, ATCCSD5275_02382, ATCCSD5275_00413, ATCCSD5275_00989, ATCCSD5275_02639